AGORA2 Escherichia coli NE098: Geraniol degradation
Organism: Escherichia coli NE098
4 reactions and 8 genes.

reaction | equation | compartment | EC | gene rule | PMID
GDPDPL: geranyl-diphosphate diphosphate-lyase [(3R)-linalool-forming] | Geranyl diphosphate + H2O <-> (3R)-Linalool + Diphosphate | cytosol | - | WP_000424181.1 or BC02_RS06330 | -
GRNLOR: geranial:NAD+ oxidoreductase | H2O + NAD+ + trans-Citral <-> Geranic acid + 2 H+ + NADH | cytosol | - | WP_000799956.1 or BC02_RS22580 | -
HMHOR: 3-hydroxy-5-methylhex-4-enoyl-CoA:NAD+ oxidoreductase | 3-Hydroxy-5-methylhex-4-enoyl-CoA + NAD+ <-> 5-Methyl-3-oxo-4-hexenoyl-CoA + H+ + NADH | cytosol | - | BC02_RS25195 or BC02_RS16735 | -
HMPGCOAAL: 3-hydroxy-3-(4-methylpent-3-en-1-yl)glutaryl-CoA acetate-lyase | 3-Hydroxy-3-(4-methylpent-3-en-1-yl)glutaryl-CoA <-> 7-Methyl-3-oxo-6-octenoyl-CoA + Acetate | cytosol | - | WP_000224714.1 or BC02_RS21615 | -

Genes: WP_000424181.1, BC02_RS06330, WP_000799956.1, BC02_RS22580, BC02_RS25195, BC02_RS16735, WP_000224714.1, BC02_RS21615